One subsystem of filtered-Reactions.tbl (DriesClose/Validation-PaRMMoSaHN), a genome-scale metabolic model of an organism or community that the file does not name: 38 reactions and 2 genes.

1. Succinyl-CoA:acetyl-CoA C-acyltransferase, EC 2.3.1.9, 2.3.1.16
   CoA + 3-Oxoadipyl-CoA → Acetyl-CoA + Succinyl-CoA  (cytosol)
   Genes: OCPOBL_18985

2. acetyl-CoA:propanoyl-CoA 2-C-acetyltransferase, EC 2.3.1.9, 2.3.1.16
   Acetyl-CoA + Propionyl-CoA ⇌ CoA + 2-Methylacetoacetyl-CoA  (cytosol)
   Genes: OCPOBL_18985

3. butanoyl-CoA:acetyl-CoA C-butanoyltransferase, EC 2.3.1.9, 2.3.1.16
   Acetyl-CoA + Butyryl-CoA ⇌ CoA + 3-Oxohexanoyl-CoA  (cytosol)
   Genes: OCPOBL_18985

4. (S)-Hydroxyhexanoyl-CoA:NAD+ oxidoreductase, EC 1.1.1.35
   NAD + (S)-Hydroxyhexanoyl-CoA ⇌ H+ + NADH + 3-Oxohexanoyl-CoA  (cytosol)
   Genes: OCPOBL_18975

5. Octanoyl-CoA:acetyl-CoA C-acyltransferase, EC 2.3.1.9, 2.3.1.16
   Acetyl-CoA + Octanoyl-CoA ⇌ CoA + 3-Oxodecanoyl-CoA  (cytosol)
   Genes: OCPOBL_18985

6. (S)-Hydroxydecanoyl-CoA:NAD+ oxidoreductase, EC 1.1.1.35
   NAD + (S)-Hydroxydecanoyl-CoA ⇌ H+ + NADH + 3-Oxodecanoyl-CoA  (cytosol)
   Genes: OCPOBL_18975

7. myristoyl-CoA:acetylCoA C-myristoyltransferase, EC 2.3.1.9, 2.3.1.16
   Acetyl-CoA + Myristoyl-CoA ⇌ CoA + 3-Oxopalmitoyl-CoA  (cytosol)
   Genes: OCPOBL_18985

8. (S)-3-Hydroxyhexadecanoyl-CoA:NAD+ oxidoreductase, EC 1.1.1.35
   NAD + (S)-3-Hydroxyhexadecanoyl-CoA ⇌ H+ + NADH + 3-Oxopalmitoyl-CoA  (cytosol)
   Genes: OCPOBL_18975

9. Decanoyl-CoA:acetyl-CoA C-acyltransferase, EC 2.3.1.9, 2.3.1.16
   Acetyl-CoA + Decanoyl-CoA ⇌ CoA + 3-Oxododecanoyl-CoA  (cytosol)
   Genes: OCPOBL_18985

10. (S)-3-Hydroxydodecanoyl-CoA:NAD+ oxidoreductase, EC 1.1.1.35
   NAD + (S)-3-Hydroxydodecanoyl-CoA ⇌ H+ + NADH + 3-Oxododecanoyl-CoA  (cytosol)
   Genes: OCPOBL_18975

11. Hexanoyl-CoA:acetyl-CoA C-acyltransferase, EC 2.3.1.9, 2.3.1.16
   Acetyl-CoA + Hexanoyl-CoA ⇌ CoA + 3-Oxooctanoyl-CoA  (cytosol)
   Genes: OCPOBL_18985

12. (S)-Hydroxyoctanoyl-CoA:NAD+ oxidoreductase, EC 1.1.1.35
   NAD + (S)-Hydroxyoctanoyl-CoA ⇌ H+ + NADH + 3-Oxooctanoyl-CoA  (cytosol)
   Genes: OCPOBL_18975

13. rxn03796, EC 2.3.1.9, 2.3.1.16
   CoA + Benzoyl acetyl-CoA ⇌ H+ + Acetyl-CoA + Benzoyl-CoA  (cytosol)
   Genes: OCPOBL_18985

14. Acyl-CoA:acetyl-CoA C-acyltransferase, EC 2.3.1.9, 2.3.1.16
   Acetyl-CoA + Acyl-CoA ⇌ CoA + 3-Oxoacyl-CoA  (cytosol)
   Genes: OCPOBL_18985

15. (3S)-3-Hydroxyacyl-CoA:NAD+ oxidoreductase, EC 1.1.1.35
   NAD + (S)-3-Hydroxyacyl-CoA ⇌ H+ + NADH + 3-Oxoacyl-CoA  (cytosol)
   Genes: OCPOBL_18975

16. Lauroyl-CoA:acetyl-CoA C-acyltransferase, EC 2.3.1.9, 2.3.1.16
   Acetyl-CoA + Lauroyl-CoA ⇌ CoA + 3-Oxotetradecanoyl-CoA  (cytosol)
   Genes: OCPOBL_18985

17. (S)-3-Hydroxytetradecanoyl-CoA:NAD+ oxidoreductase, EC 1.1.1.35
   H+ + NADH + 3-Oxotetradecanoyl-CoA → NAD + (S)-3-Hydroxytetradecanoyl-CoA  (cytosol)
   Genes: OCPOBL_18975

18. rxn07681, EC 2.3.1.9, 2.3.1.16
   Acetyl-CoA + OPC6-CoA ⇌ CoA + 3-Oxo-OPC8-CoA  (cytosol)
   Genes: OCPOBL_18985

19. rxn07680, EC 1.1.1.35
   NAD + 3-Hydroxy-OPC8-CoA ⇌ H+ + NADH + 3-Oxo-OPC8-CoA  (cytosol)
   Genes: OCPOBL_18975

20. rxn07685, EC 2.3.1.9, 2.3.1.16
   Acetyl-CoA + OPC4-CoA ⇌ CoA + 3-Oxo-OPC6-CoA  (cytosol)
   Genes: OCPOBL_18985

21. rxn07684, EC 1.1.1.35
   NAD + 3-Hydroxy-OPC6-CoA ⇌ H+ + NADH + 3-Oxo-OPC6-CoA  (cytosol)
   Genes: OCPOBL_18975

22. rxn07689, EC 2.3.1.9, 2.3.1.16
   Acetyl-CoA + (+)-7-Isojasmonic acid CoA ⇌ CoA + 3-Oxo-OPC4-CoA  (cytosol)
   Genes: OCPOBL_18985

23. rxn07688, EC 1.1.1.35
   NAD + 3-Hydroxy-OPC4-CoA ⇌ H+ + NADH + 3-Oxo-OPC4-CoA  (cytosol)
   Genes: OCPOBL_18975

24. rxn07727, EC 2.3.1.9, 2.3.1.16
   Acetyl-CoA + (4Z,7Z,10Z,13Z,16Z,19Z)-Docosahexaenoyl-CoA ⇌ CoA + (6Z,9Z,12Z,15Z,18Z,21Z)-3-Oxotetracosahexa-6,9,12,15,18,21-enoyl-CoA  (cytosol)
   Genes: OCPOBL_18985

25. rxn07743, EC 2.3.1.9, 2.3.1.16
   Acetyl-CoA + (4Z,7Z,10Z,13Z,16Z)-Docosapentaenoyl-CoA ⇌ CoA + (6Z,9Z,12Z,15Z,18Z)-3-Oxotetracosapenta-6,9,12,15,18-enoyl-CoA  (cytosol)
   Genes: OCPOBL_18985

26. 7-methyl-3-oxo-6-octenoyl-CoA:acetyl-CoA C-acyltransferase, EC 2.3.1.9, 2.3.1.16
   CoA + 7-Methyl-3-oxo-6-octenoyl-CoA ⇌ Acetyl-CoA + 5-Methylhex-4-enoyl-CoA  (cytosol)
   Genes: OCPOBL_18985

27. 3-methylcrotonyl-CoA:acetyl-CoA C-acyltransferase, EC 2.3.1.9, 2.3.1.16
   CoA + 5-Methyl-3-oxo-4-hexenoyl-CoA ⇌ H+ + Acetyl-CoA + Dimethylacryloyl-CoA  (cytosol)
   Genes: OCPOBL_18985

28. (S)-3-Hydroxybutanoyl-CoA:NAD+ oxidoreductase, EC 1.1.1.35
   NAD + (S)-3-Hydroxybutyryl-CoA ⇌ H+ + NADH + Acetoacetyl-CoA  (cytosol)
   Genes: OCPOBL_18975

29. 3alpha,7alpha,24-trihydroxy-5beta-cholestanoyl-CoA:NAD+ oxidoreductase, EC 1.1.1.35
   NAD + 3alpha,7alpha,24-Trihydroxy-5beta-cholestanoyl-CoA ⇌ H+ + NADH + 3alpha,7alpha-Dihydroxy-5beta-24-oxocholestanoyl-CoA  (cytosol)
   Genes: OCPOBL_18975

30. acetyl-CoA C-acyltransferase, putative / 3-ketoacyl-CoA thiolase, putative, EC 2.3.1.9, 2.3.1.16
   CoA + 3alpha,7alpha-Dihydroxy-5beta-24-oxocholestanoyl-CoA → Propionyl-CoA + Chenodeoxyglycocholoyl-CoA  (cytosol)
   Genes: OCPOBL_18985

31. 3alpha,7alpha,12alpha,24-tetrahydroxy-5beta-cholestanoyl-CoA:NAD+ oxidoreductase, EC 1.1.1.35
   NAD + 3alpha,7alpha,12alpha,24-Tetrahydroxy-5beta-cholestanoyl-CoA ⇌ H+ + NADH + 3alpha,7alpha,12alpha-Trihydroxy-5beta-24-oxocholestanoyl-CoA  (cytosol)
   Genes: OCPOBL_18975

32. 3alpha,7alpha,12alpha,24-tetrahydroxy-5beta-cholestanoyl-CoA:NAD+ oxidoreductase, EC 1.1.1.35
   NAD + (24R,25R)-3alpha,7alpha,12alpha,24-Tetrahydroxy-5beta-cholestan-26- oyl-CoA ⇌ H+ + NADH + 3alpha,7alpha,12alpha-Trihydroxy-5beta-24-oxocholestanoyl-CoA  (cytosol)
   Genes: OCPOBL_18975

33. (3S)-3-Hydroxyacyl-CoA:NAD+ oxidoreductase, EC 1.1.1.35
   NAD + (Hydroxymethylphenyl)succinyl-CoA ⇌ H+ + NADH + Benzoylsuccinyl-CoA  (cytosol)
   Genes: OCPOBL_18975

34. (S)-3-hydroxyacyl-CoA:NAD+ oxidoreductase, EC 1.1.1.35
   H+ + NADH + 3-Oxoadipyl-CoA → NAD + (3S)-3-Hydroxyadipyl-CoA  (cytosol)
   Genes: OCPOBL_18975

35. 3-hydroxy-5-methylhex-4-enoyl-CoA:NAD+ oxidoreductase, EC 1.1.1.35
   NAD + 3-Hydroxy-5-methylhex-4-enoyl-CoA ⇌ H+ + NADH + 5-Methyl-3-oxo-4-hexenoyl-CoA  (cytosol)
   Genes: OCPOBL_18975

36. 3-hydroxyacyl-CoA dehydrogenase (3-oxooctadecanoyl-CoA), EC 1.1.1.35
   NAD + (S)-3-Hydroxyoctadecanoyl-CoA → H+ + NADH + 3-Oxostearoyl-CoA  (cytosol)
   Genes: OCPOBL_18975

37. 3-ketoacyl-CoA thiolase, EC 2.3.1.9, 2.3.1.16
   CoA + 3-Oxostearoyl-CoA → H+ + Acetyl-CoA + Palmitoyl-CoA  (cytosol)
   Genes: OCPOBL_18985

38. 3-Hydroxy-2-methylpropanoate:NAD+ oxidoreductase, EC 1.1.1.35
   NAD + (2R)-3-hydroxy-2-methylpropanoate ⇌ H+ + NADH + (2S)-2-methyl-3-oxopropanoate  (cytosol)
   Genes: OCPOBL_18975

Genes: OCPOBL_18985, OCPOBL_18975

Subsystem: fatty acid beta-oxidation I